glycogen biosynthesis I (from ADP-D-Glucose) in an organism or community that the file does not name
Subsystem of SRR22360816_bin.25 (ParkinsonLab/Chicken_microbiome), a genome-scale metabolic model of an organism or community that the file does not name. It holds 7 reactions and 2 genes.

reaction | equation | compartment | EC | gene rule | PMID
rxn00704_c0: alpha-D-Glucose 1-phosphate 1,6-phosphomutase | Glucose-1-phosphate ⇌ D-glucose-6-phosphate | cytosol | 5.4.2.2, 2.7.5.1 | k141_89269_5442_3916 | -
rxn00778_c0: D-Ribose 1,5-phosphomutase | Ribose 1-phosphate ⇌ ribose-5-phosphate | cytosol | 5.4.2.2, 2.7.5.1 | k141_89269_5442_3916 | -
rxn02379_c0: alpha-D-Hexose 1-phosphate 1,6-phosphomutase | alpha-D-Hexose 1-phosphate ⇌ alpha-D-Hexose 6-phosphate | cytosol | 5.4.2.2, 2.7.5.1 | k141_89269_5442_3916 | -
rxn08605_c0: 1,4-alpha-glucan branching enzyme (glycogen -> bglycogen) | branching glycogen → Glycogen | cytosol | 2.4.1.18 | k141_108748_5716_7272 | -
rxn09399_c0: 1,4-alpha-glucan branching enzyme | Amylose ⇌ Glycogen | cytosol | 2.4.1.18 | k141_108748_5716_7272 | -
rxn12204_c0: alpha-D-glucose 1,6-phosphomutase | Glucose-1-phosphate ⇌ beta-D-Glucose 6-phosphate | cytosol | 5.4.2.2, 2.7.5.1 | k141_89269_5442_3916 | -
rxn15115_c0: D-Ribose 1,5-phosphomutase | Ribose 1-phosphate ⇌ alpha-D-Ribose 5-phosphate | cytosol | 5.4.2.2, 2.7.5.1 | k141_89269_5442_3916 | -

Genes: k141_89269_5442_3916, k141_108748_5716_7272